One subsystem of SRR22360836_bin.1 (ParkinsonLab/Chicken_microbiome), a genome-scale metabolic model of an organism or community that the file does not name: 26 reactions and 2 genes.

- H2O + NADP + 2,5-Dioxopentanoate <=> 2 H+ + NADPH + 2-Oxoglutarate in the cytosol. 2,5-dioxopentanoate:NADP+ 5-oxidoreductase (EC 1.2.1.3, 1.1.1.70), encoded by k141_74828_178_1437.
- H2O + NAD + Acetaldehyde => 2 H+ + Acetate + NADH in the cytosol. Acetaldehyde:NAD+ oxidoreductase (EC 1.2.1.3, 1.1.1.70), encoded by k141_74828_178_1437.
- 2 H+ + NADH + beta-Alanine <=> H2O + NAD + 3-Aminopropanal in the cytosol. 3-aminopropanal:NAD+ oxidoreductase (EC 1.2.1.3, 1.1.1.70), encoded by k141_74828_178_1437.
- NAD + Glycerol <=> H+ + NADH + D-Glyceraldehyde in the cytosol. Glycerol:NAD+ oxidoreductase (EC 1.1.1.21, 1.1.1.139), encoded by k141_20385_10954_10166.
- H2O + NAD + D-Glyceraldehyde => 2 H+ + NADH + Glycerate in the cytosol. D-Glyceraldehyde:NAD+ oxidoreductase (EC 1.2.1.3, 1.1.1.70), encoded by k141_74828_178_1437.
- H2O + NADP + 4-Aminobutanal => 2 H+ + NADPH + GABA in the cytosol. 4-Aminobutyraldehyde:NAD+ oxidoreductase (EC 1.2.1.3, 1.1.1.70), encoded by k141_74828_178_1437.
- H2O + NAD + 4-Aminobutanal => 2 H+ + NADH + GABA in the cytosol. 4-aminobutanal:NAD+ 1-oxidoreductase (EC 1.2.1.3, 1.1.1.70), encoded by k141_74828_178_1437.
- H2O + NAD + Indoleacetaldehyde <=> 2 H+ + NADH + Indoleacetate in the cytosol. Indole-3-acetaldehyde:NAD+ oxidoreductase (EC 1.2.1.3, 1.1.1.70), encoded by k141_74828_178_1437.
- H2O + NAD + 2-Propyn-1-al <=> 2 H+ + NADH + Propynoate in the cytosol. 2-Propyn-1-al:NAD+ oxidoreductase (EC 1.2.1.3, 1.1.1.70), encoded by k141_74828_178_1437.
- 2 H2O + NAD + Glucurone => 3 H+ + NADH + D-Glucarate in the cytosol. D-Glucuronolactone:NAD+ oxidoreductase (EC 1.2.1.3, 1.1.1.70), encoded by k141_74828_178_1437.
- H2O + NAD + 4-Trimethylammoniobutanal <=> 2 H+ + NADH + gamma-butyrobetaine in the cytosol. 4-Trimethylammoniobutanal:NAD+ 1-oxidoreductase (EC 1.2.1.3, 1.1.1.70), encoded by k141_74828_178_1437.
- H2O + NAD + Protocatechuatealdehyde <=> 2 H+ + NADH + Homoprotocatechuate in the cytosol. 3,4-Dihydroxyphenylacetaldehyde:NAD+ oxidoreductase (EC 1.2.1.3, 1.1.1.70), encoded by k141_74828_178_1437.
- H2O + NAD + 3-Oxo-2-methylpropanoate <=> 2 H+ + NADH + Methylmalonate in the cytosol. (S)-Methylmalonate semialdehyde:NAD+ oxidoreductase (EC 1.2.1.3, 1.1.1.70), encoded by k141_74828_178_1437.
- H2O + NAD + Imidazole acetaldehyde <=> 2 H+ + NADH + 4-Imidazoleacetate in the cytosol. Imidazole acetaldehyde:NAD+ oxidoreductase (EC 1.2.1.3, 1.1.1.70), encoded by k141_74828_178_1437.
- H2O + NAD + 3alpha,7alpha-Dihydroxy-5beta-cholestan-26-al <=> 2 H+ + NADH + 3alpha,7alpha-Dihydroxy-5beta-cholestanate in the cytosol. 3alpha,7alpha-Dihydroxy-5beta-cholestan-26-al:NAD+ oxidoreductase (EC 1.2.1.3, 1.1.1.70), encoded by k141_74828_178_1437.
- H2O + NAD + 3,4-Dihydroxymandelaldehyde <=> 2 H+ + NADH + Dihydroxymandelic acid in the cytosol. 3,4-Dihydroxymandelaldehyde:NAD+ oxidoreductase (EC 1.2.1.3, 1.1.1.70), encoded by k141_74828_178_1437.
- H2O + NAD + 3-Methoxy-4-hydroxyphenylglycolaldehyde <=> 2 H+ + NADH + Vanillylmandelic acid in the cytosol. 3-Methoxy-4-hydroxyphenylglycolaldehyde:NAD+ oxidoreductase (EC 1.2.1.3, 1.1.1.70), encoded by k141_74828_178_1437.
- H2O + NAD + 5-Hydroxyindoleacetaldehyde <=> 2 H+ + NADH + 5-Hydroxyindoleacetate in the cytosol. 5-Hydroxyindoleacetaldehyde:NAD+ oxidoreductase (EC 1.2.1.3, 1.1.1.70), encoded by k141_74828_178_1437.
- H2O + NAD + N4-Acetylaminobutanal <=> 2 H+ + NADH + 4-Acetamidobutanoate in the cytosol. N4-Acetylaminobutanal:NAD+ oxidoreductase (EC 1.2.1.3, 1.1.1.70), encoded by k141_74828_178_1437.
- H2O + NAD + 2-Chloroethanal <=> 2 H+ + NADH + Chloroacetic acid in the cytosol. Chloroacetaldehyde:NAD+ oxidoreductase (EC 1.2.1.3, 1.1.1.70), encoded by k141_74828_178_1437.
- H2O + NAD + Perillaldehyde <=> 2 H+ + NADH + Perillic acid in the cytosol. Aldehyde:NAD+ oxidoreductase (EC 1.2.1.3, 1.1.1.70), encoded by k141_74828_178_1437.
- H2O + NAD + octanal <=> 2 H+ + NADH + octanoate in the cytosol. 1-octanal dehydrogenase (NAD+) (EC 1.2.1.3, 1.1.1.70), encoded by k141_74828_178_1437.
- H2O + NAD + 1-Octanal <=> 2 H+ + NADH + octanoate in the cytosol. fatty aldehyde dehydrogenase (EC 1.2.1.3, 1.1.1.70), encoded by k141_74828_178_1437.
- H2O + NADP + Acetaldehyde => 2 H+ + NADPH + Acetate in the cytosol. aldehyde dehydrogenase, putative / antiquitin, putative (EC 1.2.1.3, 1.1.1.70), encoded by k141_74828_178_1437.
- H2O + NAD + 3-Butyn-1-al <=> 2 H+ + NADH + 3-Butynoate in the cytosol. 3-Butyn-1-al:NAD+ oxidoreductase (EC 1.2.1.3, 1.1.1.70), encoded by k141_74828_178_1437.
- H2O + NAD + 2-Oxopropanal => 2 H+ + Pyruvate + NADH in the cytosol. ALDEHYDE DEHYDROGENASE (EC 1.2.1.3, 1.1.1.70), encoded by k141_74828_178_1437.

Subsystem: ethanol degradation II